# C5-Branched dibasic acid metabolism - Escherichia coli O103:H2 12009 (EHEC)
KEGG pathway eoh00660
Organism: Escherichia coli O103:H2 12009 (EHEC) (Prokaryotes > Bacteria > Enterobacteria > Escherichia)
Derived from the reference map by orthology, which does not show that the pathway is active here.
Class: Metabolism > Carbohydrate metabolism

[Isoleucine biosynthesis, pyruvate => 2-oxobutanoate (module M00535, partly present)]
1) Pyruvate => (R)-2-Methylmalate. Reaction R07399. No gene is listed for this step.
2) (R)-2-Methylmalate <=> 2-Methylmaleate. (R)-2-Methylmalate <=> 2-Methylmaleate + H2O (R03896, EC 4.2.1.35). Catalysed by 3-isopropylmalate/(R)-2-methylmalate dehydratase large subunit: leuC (ECO103_0074); 3-isopropylmalate/(R)-2-methylmalate dehydratase small subunit: leuD (ECO103_0073).
3) 2-Methylmaleate <=> D-erythro-3-Methylmalate. 2-Methylmaleate + H2O <=> D-erythro-3-Methylmalate (R03898, EC 4.2.1.35). Catalysed by 3-isopropylmalate/(R)-2-methylmalate dehydratase large subunit: leuC; 3-isopropylmalate/(R)-2-methylmalate dehydratase small subunit: leuD.
4) D-erythro-3-Methylmalate <=> 2-Oxobutanoate. 2-Oxobutanoate + CO2 + NADH + H+ <=> D-erythro-3-Methylmalate + NAD+ (R00994, EC 1.1.1.85). Catalysed by 3-isopropylmalate dehydrogenase: leuB (ECO103_0075).

[Further reactions]
Pyruvate => (S)-2-Acetolactate. (S)-2-Acetolactate + CO2 <=> 2 Pyruvate (R00226, EC 2.2.1.6). Catalysed by acetolactate synthase I/II/III large subunit: ilvI (ECO103_0079), ilvG (ECO103_4396), ilvB (ECO103_4487); acetolactate synthase I/III small subunit: ilvH (ECO103_0080); acetolactate synthase II small subunit: ilvM (ECO103_4395).
Itaconate <=> Itaconyl-CoA. ATP + Itaconate + CoA <=> ADP + Orthophosphate + Itaconyl-CoA (R02404, EC 6.2.1.5). Catalysed by succinyl-CoA synthetase alpha subunit: sucD (ECO103_0722); succinyl-CoA synthetase beta subunit: sucC (ECO103_0721).
